Organism: Escherichia coli K-12
Category: Metabolite Pathway / Metabolic
Propagated by homology from PW001036

Description
Phospholipids are membrane components in E. coli. The major phospholipids of E. coli are phosphatidylethanolamine, phosphatidylglycerol, and cardiolipin. All phospholipids contain sn-glycerol-3-phosphate esterified with fatty acids at the sn-1 and sn-2 positions. The reaction starts from a glycerone phosphate (dihydroxyacetone phosphate) produced in glycolysis. The glycerone phosphate is transformed into an sn-glycerol 3-phosphate (glycerol 3 phosphate) by NADPH-driven glycerol-3-phosphate dehydrogenase. sn-Glycerol 3-phosphate is transformed to a 1-acyl-sn-glycerol 3-phosphate (lysophosphatidic acid). This can be achieved by an sn-glycerol-3-phosphate acyltransferase that interacts either with a long-chain acyl-CoA or with an acyl-[acp]. The 1-acyl-sn-glycerol 3-phosphate is transformed into a 1,2-diacyl-sn-glycerol 3-phosphate (phosphatidic acid) through a 1-acylglycerol-3-phosphate O-acyltransferase. This compound is then converted into a CPD-diacylglycerol through a CTP phosphatidate cytididyltransferase. CPD-diacylglycerol can be transformed either into an L-1-phosphatidylserine or an L-1-phosphatidylglycerol-phosphate through a phosphatidylserine synthase or a phosphatidylglycerophosphate synthase, respectively. The L-1-phosphatidylserine transforms into L-1-phosphatidylethanolamine through a phosphatidylserine decarboxylase. On the other hand, L-1-phosphatidylglycerol-phosphate gets transformed into an L-1-phosphatidyl-glycerol through a phosphatidylglycerophosphatase. These 2 products combine to produce a cardiolipin and an ethanolamine. The L-1 phosphatidyl-glycerol can also interact with cardiolipin synthase resulting in a glycerol and a cardiolipin.

References
PMID 8041620, PMID 9278503, PMID 16738553, PMID 10074094, PMID 6251087, PMID 6997313, PMID 1557036, PMID 2995358, PMID 2002065, PMID 9205837, PMID 3042771, PMID 7610040, PMID 3003065, PMID 8195097, PMID 9097040, PMID 2846511, PMID 8940025

Pathway: Phospholipid Biosynthesis CL(14:0/16:0/16:1(9Z)/14:0) (SMP0593492, PW630896)